A KEGG organism pathway
Organism: Corynebacterium diphtheriae HC03 (Prokaryotes > Bacteria > Actinomycetota > Corynebacterium) (part 4 of 5)
The steps and any description are KEGG's general ones. This genome's genes are matched to them by orthology.

## Reaction sequence 65 (genes listed for only part of it)
1. GMP <=> Guanosine. GMP + H2O <=> Guanosine + Orthophosphate (R01227, EC 3.1.3.5). Catalysed by 5'-nucleotidase: CDHC03_1591.
2. Guanosine <=> Guanine. Guanosine + Orthophosphate <=> Guanine + alpha-D-Ribose 1-phosphate (R02147, EC 2.4.2.1). Catalysed by purine-nucleoside phosphorylase: deoD; purine-nucleoside/S-methyl-5'-thioadenosine phosphorylase / adenosine deaminase: CDHC03_1506.
3. Guanine <=> Xanthine. Reaction R01676. No gene is listed for this step.
4. Xanthine <=> Urate. Reaction R02103 or R02107. No gene is listed for this step.

## Further reactions
* Propenoyl-CoA <=> Propanoyl-CoA. Propanoyl-CoA + NADP+ <=> Propenoyl-CoA + NADPH + H+ (R00919, EC 1.3.1.-). Catalysed by acrylyl-CoA reductase (NADPH): CDHC03_1720.
* (2S)-Ethylmalonyl-CoA <=> (2R)-Ethylmalonyl-CoA (R09979, EC 5.1.99.1). Catalysed by methylmalonyl-CoA/ethylmalonyl-CoA epimerase: CDHC03_0960.
* 2-Oxoglutarate <=> L-Glutamate. L-Glutamate + NADP+ + H2O <=> 2-Oxoglutarate + Ammonia + NADPH + H+ (R00248, EC 1.4.1.4). Catalysed by glutamate dehydrogenase (NADP+): gdh (CDHC03_1460).
* D-Erythrose 4-phosphate + Glycerone phosphate <=> Sedoheptulose 1,7-bisphosphate. Sedoheptulose 1,7-bisphosphate <=> Glycerone phosphate + D-Erythrose 4-phosphate (R01829, EC 4.1.2.13). Catalysed by fructose-bisphosphate aldolase, class II: fda.
* 5'-Methylthioadenosine <=> 5-Methylthio-D-ribose. 5'-Methylthioadenosine + H2O <=> Adenine + 5-Methylthio-D-ribose (R01401, EC 3.2.2.9). Catalysed by adenosylhomocysteine nucleosidase: CDHC03_2024.
* 5'-Methylthioadenosine <=> S-Methyl-5-thio-D-ribose 1-phosphate. 5'-Methylthioadenosine + Orthophosphate <=> Adenine + S-Methyl-5-thio-D-ribose 1-phosphate (R01402, EC 2.4.2.28). Catalysed by purine-nucleoside/S-methyl-5'-thioadenosine phosphorylase / adenosine deaminase: CDHC03_1506.
* Cobalt-sirohydrochlorin <=> Cobalt-factor III. Cobalt-sirohydrochlorin + S-Adenosyl-L-methionine <=> Cobalt-factor III + S-Adenosyl-L-homocysteine (R05808, EC 2.1.1.151). Catalysed by precorrin-2 C20-methyltransferase / precorrin-3B C17-methyltransferase: cobIJ.
* Cobalt-precorrin 4 <=> Cobalt-precorrin 5A. Cobalt-precorrin 4 + S-Adenosyl-L-methionine <=> Cobalt-precorrin 5A + S-Adenosyl-L-homocysteine (R05810, EC 2.1.1.271). Catalysed by precorrin-4/cobalt-precorrin-4 C11-methyltransferase: cobM.
* Cobalt-precorrin 6 <=> Cobalt-dihydro-precorrin 6. Cobalt-precorrin 6 + NADH + H+ <=> Cobalt-dihydro-precorrin 6 + NAD+ (R05812, EC 1.3.1.106). Catalysed by precorrin-6A/cobalt-precorrin-6A reductase: cobK.
* Cobalt-dihydro-precorrin 6 <=> Cobalt-precorrin 7. Cobalt-dihydro-precorrin 6 + S-Adenosyl-L-methionine <=> Cobalt-precorrin 7 + S-Adenosyl-L-homocysteine + CO2 (R07774, EC 2.1.1.196). Catalysed by precorrin-6B C5,15-methyltransferase / cobalt-precorrin-6B C5,C15-methyltransferase: cobL.
* Cobalt-precorrin 7 <=> Cobalt-precorrin 8. Cobalt-precorrin 7 + S-Adenosyl-L-methionine <=> Cobalt-precorrin 8 + S-Adenosyl-L-homocysteine (R07775, EC 2.1.1.289). Catalysed by precorrin-6B C5,15-methyltransferase / cobalt-precorrin-6B C5,C15-methyltransferase: cobL.
* Cobalt-precorrin 8 <=> Cobyrinate (R05814, EC 5.4.99.60). Catalysed by precorrin-8X/cobalt-precorrin-8 methylmutase: cobH.
* Cobyrinate <=> Cob(II)yrinate a,c diamide. Cobyrinate + 2 L-Glutamine + 2 ATP + 2 H2O <=> Cob(II)yrinate a,c diamide + 2 L-Glutamate + 2 ADP + 2 Orthophosphate (R05815, EC 6.3.5.11). Catalysed by cobyrinic acid a,c-diamide synthase: CDHC03_1409.
* Dolichyl phosphate D-mannose + [Protein]-L-serine <=> (Man)1 (Ser/Thr)1. Dolichyl phosphate D-mannose + [Protein]-L-serine <=> Dolichyl phosphate + G13027 (R07620, EC 2.4.1.109). Catalysed by dolichyl-phosphate-mannose-protein mannosyltransferase: CDHC03_0779.
* 5-Oxopentanoate <=> Glutarate. 5-Oxopentanoate + NAD+ + H2O <=> Glutarate + NADH + H+ (R02401, EC 1.2.1.20). Catalysed by succinate-semialdehyde dehydrogenase / glutarate-semialdehyde dehydrogenase: CDHC03_0746, CDHC03_2223.
* D-Glycerate <=> 2-Phospho-D-glycerate. D-Glycerate + ATP <=> 2-Phospho-D-glycerate + ADP (R08572, EC 2.7.1.165). Catalysed by glycerate 2-kinase: CDHC03_1461.
* 2-Phosphoglycolate <=> Glycolate. 2-Phosphoglycolate + H2O <=> Glycolate + Orthophosphate (R01334, EC 3.1.3.18). Catalysed by phosphoglycolate phosphatase: pgp (CDHC03_1580).
* Glycine <=> Ammonia. Glycine + Tetrahydrofolate + NAD+ <=> 5,10-Methylenetetrahydrofolate + Ammonia + CO2 + NADH + H+ (R01221, EC 1.4.1.27). Catalysed by dihydrolipoyl dehydrogenase: lpd.
* 2-Methoxy-6-all-trans-polyprenyl-1,4-benzoquinol <=> 5-Methoxy-2-methyl-3-(all-trans-polyprenyl)benzene-1,4-diol. S-Adenosyl-L-methionine + 2-Methoxy-6-all-trans-polyprenyl-1,4-benzoquinol <=> S-Adenosyl-L-homocysteine + 5-Methoxy-2-methyl-3-(all-trans-polyprenyl)benzene-1,4-diol (R09737, EC 2.1.1.201). Catalysed by demethylmenaquinone methyltransferase / 2-methoxy-6-polyprenyl-1,4-benzoquinol methylase: ubiE.
* UDP-glucose <=> UDP-glucuronate. UDP-glucose + H2O + 2 NAD+ <=> UDP-glucuronate + 2 NADH + 2 H+ (R00286, EC 1.1.1.22). Catalysed by UDPglucose 6-dehydrogenase: CDHC03_2034.
* D-Xylulose <=> D-Xylulose 5-phosphate. ATP + D-Xylulose <=> ADP + D-Xylulose 5-phosphate (R01639, EC 2.7.1.17). Catalysed by xylulokinase: CDHC03_1646.
* (Z)-But-2-ene-1,2,3-tricarboxylate <=> (2S,3R)-3-Hydroxybutane-1,2,3-tricarboxylate. (2S,3R)-3-Hydroxybutane-1,2,3-tricarboxylate <=> (Z)-But-2-ene-1,2,3-tricarboxylate + H2O (R04425, EC 4.2.1.99). Catalysed by aconitate hydratase A / 2-methylisocitrate dehydratase: acn.
* L-Leucine <=> 4-Methyl-2-oxopentanoate. L-Leucine + 2-Oxoglutarate <=> 4-Methyl-2-oxopentanoate + L-Glutamate (R01090, EC 2.6.1.42). Catalysed by branched-chain amino acid aminotransferase: ilvE.
* Pyruvate <=> L-Alanine. L-Alanine + 2-Oxoglutarate <=> Pyruvate + L-Glutamate (R00258, EC 2.6.1.2). Catalysed by alanine-synthesizing transaminase: alaT (CDHC03_2029).
* Anthraniloyl-CoA <=> 2-Methylquinolin-4-ol. Anthraniloyl-CoA + 2 Malonyl-CoA <=> 2-Methylquinolin-4-ol + 3 CO2 + 3 CoA (R12049, EC 2.3.1.-). Catalysed by acyl carrier protein: CDHC03_1590.
* Indoleglycerol phosphate <=> Indole. Indoleglycerol phosphate <=> Indole + D-Glyceraldehyde 3-phosphate (R02340, EC 4.2.1.20). Catalysed by tryptophan synthase alpha chain: trpA; tryptophan synthase beta chain: trpB1, trpB2.
* Nitric oxide <=> Nitrous oxide. 2 Nitric oxide + 2 Ferrocytochrome c + 2 H+ <=> Nitrous oxide + 2 Ferricytochrome c + H2O (R00294, EC 1.7.2.5). Catalysed by nitric oxide reductase subunit B: CDHC03_2131.
* 5,10-Methylenetetrahydrofolate <=> 5-Methyltetrahydrofolate. 5-Methyltetrahydrofolate + NAD+ <=> 5,10-Methylenetetrahydrofolate + NADH + H+ (R07168, EC 1.5.1.54). Catalysed by methylenetetrahydrofolate reductase (NADH): metF (CDHC03_1523).
* 2-Oxo-3-hydroxy-4-phosphobutanoate <=> O-Phospho-4-hydroxy-L-threonine. O-Phospho-4-hydroxy-L-threonine + 2-Oxoglutarate <=> 2-Oxo-3-hydroxy-4-phosphobutanoate + L-Glutamate (R05085, EC 2.6.1.52). Catalysed by phosphoserine aminotransferase: serC.
* Thiamin monophosphate <=> Thiamine. Thiamin monophosphate + H2O <=> Thiamine + Orthophosphate (R02135, EC 3.1.3.100). Catalysed by ribosome biogenesis GTPase / thiamine phosphate phosphatase: CDHC03_0630.
* L-Threonine <=> 2-Oxobutanoate. L-Threonine <=> 2-Oxobutanoate + Ammonia (R00996, EC 4.3.1.19). Catalysed by threonine dehydratase: ilvA (CDHC03_1492).
* Pimelate <=> Pimeloyl-CoA. ATP + Pimelate + CoA <=> AMP + Diphosphate + Pimeloyl-CoA (R03209, EC 6.2.1.14). Catalysed by 6-carboxyhexanoate--CoA ligase: CDHC03_1302.
* S-Adenosyl-L-homocysteine <=> S-Ribosyl-L-homocysteine. S-Adenosyl-L-homocysteine + H2O <=> S-Ribosyl-L-homocysteine + Adenine (R00194, EC 3.2.2.9). Catalysed by adenosylhomocysteine nucleosidase: CDHC03_2024.
* Ammonia <=> L-Glutamine. ATP + L-Glutamate + Ammonia <=> ADP + Orthophosphate + L-Glutamine (R00253, EC 6.3.1.2). Catalysed by glutamine synthetase: glnA1 (CDHC03_1556), glnA2 (CDHC03_1569).
* (2R)-3-Sulfolactate <=> 3-Sulfopyruvate. (2R)-3-Sulfolactate + NAD+ <=> 3-Sulfopyruvate + NADH + H+ (R07136, EC 1.1.1.37). Catalysed by malate dehydrogenase: mdh.
* Ascorbate <=> L-Ascorbate 6-phosphate. Protein N(pi)-phospho-L-histidine + Ascorbate <=> Protein histidine + L-Ascorbate 6-phosphate (R07671, EC 2.7.1.194). Catalysed by ascorbate PTS system EIIA or EIIAB component: CDHC03_2224; ascorbate PTS system EIIC component: ulaA (CDHC03_2225).
* GTP <=> (8S)-3',8-Cyclo-7,8-dihydroguanosine 5'-triphosphate. GTP + S-Adenosyl-L-methionine + Reduced acceptor <=> (8S)-3',8-Cyclo-7,8-dihydroguanosine 5'-triphosphate + 5'-Deoxyadenosine + L-Methionine + Acceptor (R09394, EC 4.1.99.22). Catalysed by GTP 3',8-cyclase: moaA (CDHC03_0434).
* (8S)-3',8-Cyclo-7,8-dihydroguanosine 5'-triphosphate <=> Precursor Z. (8S)-3',8-Cyclo-7,8-dihydroguanosine 5'-triphosphate + H2O <=> Precursor Z + Diphosphate (R11372, EC 4.6.1.17). Catalysed by cyclic pyranopterin monophosphate synthase: moaC (CDHC03_0432).
* Adenylated molybdopterin <=> Molybdoenzyme molybdenum cofactor. Adenylated molybdopterin + Molybdate <=> Molybdoenzyme molybdenum cofactor + AMP + H2O (R09735, EC 2.10.1.1). Catalysed by molybdopterin molybdotransferase: moeA2 (CDHC03_0433), moeA1 (CDHC03_0774).
* L-Serine <=> Pyruvate. L-Serine <=> Pyruvate + Ammonia (R00220, EC 4.3.1.17, 4.3.1.19). Catalysed by L-serine dehydratase: sdaA (CDHC03_0417), sdaB (CDHC03_1261); threonine dehydratase: ilvA.
* 8-Amino-7-(carboxyamino)nonanoate <=> Dethiobiotin. 8-Amino-7-(carboxyamino)nonanoate + ATP <=> Dethiobiotin + ADP + Orthophosphate (R12934, EC 6.3.3.3). Catalysed by dethiobiotin synthetase: bioD1, bioD.
* L-Glutamate + L-Cysteine <=> gamma-L-Glutamyl-L-cysteine. ATP + L-Glutamate + L-Cysteine <=> ADP + Orthophosphate + gamma-L-Glutamyl-L-cysteine (R00894, EC 6.3.2.2). Catalysed by glutamate---cysteine ligase / carboxylate-amine ligase: CDHC03_1922.
* 1D-myo-Inositol 3-phosphate <=> myo-Inositol. 1D-myo-Inositol 3-phosphate + H2O <=> myo-Inositol + Orthophosphate (R01187, EC 3.1.3.25). Catalysed by myo-inositol-1(or 4)-monophosphatase: suhB (CDHC03_1326), impA (CDHC03_1472).
* Dihydrolipoylprotein <=> Lipoylprotein. Dihydrolipoylprotein + NAD+ <=> Lipoylprotein + NADH + H+ (R03815, EC 1.8.1.4). Catalysed by dihydrolipoyl dehydrogenase: lpd.
* 1-Acyl-sn-glycerol 3-phosphate <=> Phosphatidate. Phosphatidate + CoA <=> 1-Acyl-sn-glycerol 3-phosphate + Acyl-CoA (R02241, EC 2.3.1.51). Catalysed by 1-acyl-sn-glycerol-3-phosphate acyltransferase: plsC (CDHC03_1530).
* 1,2-Diacyl-sn-glycerol <=> Triacylglycerol. Triacylglycerol + CoA <=> 1,2-Diacyl-sn-glycerol + Acyl-CoA (R02251, EC 2.3.1.20). Catalysed by diacylglycerol O-acyltransferase / trehalose O-mycolyltransferase / mycolyltransferase Ag85: cmtB.
* (S)-1-Pyrroline-5-carboxylate <=> L-Proline. L-Proline + NAD+ <=> (S)-1-Pyrroline-5-carboxylate + NADH + H+ (R01248, EC 1.5.1.2). Catalysed by pyrroline-5-carboxylate reductase: proC.
* Succinate semialdehyde <=> Succinate. Succinate semialdehyde + NAD+ + H2O <=> Succinate + NADH + H+ (R00713, EC 1.2.1.16). Catalysed by succinate-semialdehyde dehydrogenase / glutarate-semialdehyde dehydrogenase: CDHC03_0746, CDHC03_2223.
* Succinate semialdehyde <=> Succinate. Succinate semialdehyde + NADP+ + H2O <=> Succinate + NADPH + H+ (R00714, EC 1.2.1.16, 1.2.1.79). Catalysed by succinate-semialdehyde dehydrogenase / glutarate-semialdehyde dehydrogenase: CDHC03_0746, CDHC03_2223.
* Phosphatidate <=> CDP-diacylglycerol. CTP + Phosphatidate <=> Diphosphate + CDP-diacylglycerol (R01799, EC 2.7.7.41). Catalysed by phosphatidate cytidylyltransferase: cdsA (CDHC03_1425).
* Fe-coproporphyrin III <=> Heme. Fe-coproporphyrin III + 2 S-Adenosyl-L-methionine <=> Heme + 2 CO2 + 2 5'-Deoxyadenosine + 2 L-Methionine (R12002, EC 1.3.98.6). Catalysed by AdoMet-dependent heme synthase: CDHC03_1057.
* L-Arogenate <=> L-Phenylalanine. L-Arogenate <=> L-Phenylalanine + H2O + CO2 (R00691, EC 4.2.1.51). Catalysed by prephenate dehydratase: pheA.
* UDP-alpha-D-galactose <=> UDP-alpha-D-galactofuranose (R00505, EC 5.4.99.9). Catalysed by UDP-galactopyranose mutase: glf (CDHC03_2089).
* Hexadecanoic acid <=> Palmitoyl-CoA. ATP + Hexadecanoic acid + CoA <=> AMP + Palmitoyl-CoA + Diphosphate (R01280, EC 6.2.1.3). Catalysed by long-chain-fatty-acid---CoA ligase: fadD6 (CDHC03_0315), fadD7 (CDHC03_0316), fadD2 (CDHC03_1623).
* D-Ribose 5-phosphate <=> 5-Phospho-alpha-D-ribose 1-diphosphate. ATP + D-Ribose 5-phosphate <=> AMP + 5-Phospho-alpha-D-ribose 1-diphosphate (R01049, EC 2.7.6.1). Catalysed by ribose-phosphate pyrophosphokinase: prsA (CDHC03_0808).
* D-Ribose 5-phosphate + D-Glyceraldehyde 3-phosphate + L-Glutamine <=> Pyridoxal phosphate. D-Ribose 5-phosphate + D-Glyceraldehyde 3-phosphate + L-Glutamine <=> Pyridoxal phosphate + L-Glutamate + 3 H2O + Orthophosphate (R10089, EC 4.3.3.6). Catalysed by pyridoxal 5'-phosphate synthase pdxS subunit: pdxS (CDHC03_0155); pyridoxal 5'-phosphate synthase pdxT subunit: pdxT (CDHC03_0156).
* 2-Oxoadipate <=> Glutaryl-CoA. 2-Oxoadipate + CoA + NAD+ <=> Glutaryl-CoA + CO2 + NADH + H+ (R01933, EC 1.2.1.-). Catalysed by dihydrolipoyl dehydrogenase: lpd.
* Malonyl-[acyl-carrier protein] + Hexadecanoyl-[acp] <=> 3-Oxostearoyl-[acp]. Hexadecanoyl-[acp] + Malonyl-[acyl-carrier protein] <=> 3-Oxostearoyl-[acp] + Acyl-carrier protein + CO2 (R07762, EC 2.3.1.-). Catalysed by fatty acid synthase, bacteria type: fas.
* 3-Oxostearoyl-[acp] <=> (3R)-3-Hydroxyoctadecanoyl-[acyl-carrier protein]. 3-Oxostearoyl-[acp] + NADPH + H+ <=> (3R)-3-Hydroxyoctadecanoyl-[acyl-carrier protein] + NADP+ (R07763, EC 2.3.1.-). Catalysed by fatty acid synthase, bacteria type: fas.
* (3R)-3-Hydroxyoctadecanoyl-[acyl-carrier protein] <=> (2E)-Octadecenoyl-[acp]. (3R)-3-Hydroxyoctadecanoyl-[acyl-carrier protein] <=> (2E)-Octadecenoyl-[acp] + H2O (R07764, EC 2.3.1.-). Catalysed by fatty acid synthase, bacteria type: fas.
* (2E)-Octadecenoyl-[acp] <=> Octadecanoyl-[acyl-carrier protein]. (2E)-Octadecenoyl-[acp] + NADH + H+ <=> Octadecanoyl-[acyl-carrier protein] + NAD+ (R07765, EC 2.3.1.-). Catalysed by fatty acid synthase, bacteria type: fas.
* Retinol <=> Retinal. Retinol + NAD+ <=> Retinal + NADH + H+ (R02124, EC 1.1.1.1). Catalysed by alcohol dehydrogenase, propanol-preferring: adhA (CDHC03_2008).
* CoA <=> Acyl-carrier protein. CoA + Apo-[acyl-carrier protein] <=> Adenosine 3',5'-bisphosphate + Acyl-carrier protein (R01625, EC 2.7.8.7). Catalysed by holo-[acyl-carrier protein] synthase: acpS (CDHC03_1731); enterobactin synthetase component D / holo-[acyl-carrier protein] synthase: pptA (CDHC03_1393).
* Hexadecanoyl-[acp] <=> Palmitoyl-CoA. Hexadecanoyl-[acp] + CoA <=> Palmitoyl-CoA + Acyl-carrier protein (R10700, EC 2.3.1.-). Catalysed by fatty acid synthase, bacteria type: fas.
* Acetyl-CoA <=> Malonyl-CoA. Malonyl-CoA + Pyruvate <=> Acetyl-CoA + Oxaloacetate (R00353, EC 2.1.3.1). Catalysed by methylmalonyl-CoA carboxyltransferase 5S subunit: pycB (CDHC03_0660); methylmalonyl-CoA carboxyltransferase 12S subunit: accD2 (CDHC03_0661), CDHC03_0662; methylmalonyl-CoA carboxyltransferase 1.3S subunit: CDHC03_0663.
* Propanoyl-CoA <=> Propanoyl phosphate. Propanoyl-CoA + Orthophosphate <=> Propanoyl phosphate + CoA (R00921, EC 2.3.1.8). Catalysed by phosphate acetyltransferase: pta.
* Propanoyl-CoA <=> (S)-Methylmalonyl-CoA. (S)-Methylmalonyl-CoA + Pyruvate <=> Propanoyl-CoA + Oxaloacetate (R00930, EC 2.1.3.1). Catalysed by methylmalonyl-CoA carboxyltransferase 5S subunit: pycB.
* Fumarate <=> L-Aspartate. L-Aspartate <=> Fumarate + Ammonia (R00490, EC 4.3.1.1). Catalysed by aspartate ammonia-lyase: aspA (CDHC03_1157).
* L-Glutamate <=> L-Glutamine. L-Glutamine + H2O <=> L-Glutamate + Ammonia (R00256, EC 6.3.5.5). Catalysed by carbamoyl-phosphate synthase large subunit: carB; carbamoyl-phosphate synthase small subunit: carA.
* L-Glutamate <=> D-Glutamate (R00260, EC 5.1.1.3). Catalysed by glutamate racemase: murI (CDHC03_1739).
* Pyridoxine <=> Pyridoxine phosphate. ATP + Pyridoxine <=> ADP + Pyridoxine phosphate (R01909, EC 2.7.1.35). Catalysed by pyridoxine kinase: CDHC03_1613.
* Acetaldehyde <=> Acetate. Acetaldehyde + NADP+ + H2O <=> Acetate + NADPH + H+ (R00711, EC 1.2.1.-). Catalysed by aldehyde dehydrogenase: aldA (CDHC03_2009).
* Acetyl phosphate <=> Acetate. Acetyl phosphate + H2O <=> Acetate + Orthophosphate (R00317, EC 3.6.1.7). Catalysed by acylphosphatase: CDHC03_1454.
* Pyruvate <=> Acetyl-CoA. Pyruvate + CoA + NAD+ <=> Acetyl-CoA + CO2 + NADH + H+ (R00209, EC 1.2.1.104). Catalysed by pyruvate dehydrogenase E1 component: aceE (CDHC03_1585); dihydrolipoyl dehydrogenase: lpd; pyruvate dehydrogenase E2 component (dihydrolipoyllysine-residue acetyltransferase): sucB (CDHC03_1551).
* Pyruvate <=> Acetyl-CoA. Acetyl-CoA + Formate <=> CoA + Pyruvate (R00212, EC 2.3.1.54). Catalysed by formate C-acetyltransferase: pflB (CDHC03_0310).
* Pyruvate <=> (S)-Lactate. (S)-Lactate + NAD+ <=> Pyruvate + NADH + H+ (R00703, EC 1.1.1.27). Catalysed by L-lactate dehydrogenase: ldh1 (CDHC03_0355), CDHC03_2137.
* Pyruvate <=> L-Cysteine. L-Cysteine + H2O <=> Hydrogen sulfide + Pyruvate + Ammonia (R00782, EC 4.4.1.13). Catalysed by cysteine-S-conjugate beta-lyase: aecD.
* L-Cystine <=> Thiocysteine. L-Cystine + H2O <=> Pyruvate + Ammonia + Thiocysteine (R02408, EC 4.4.1.13). Catalysed by cysteine-S-conjugate beta-lyase: aecD.
* D-Alanine <=> D-Alanyl-D-alanine. ATP + 2 D-Alanine <=> ADP + Orthophosphate + D-Alanyl-D-alanine (R01150, EC 6.3.2.4). Catalysed by D-alanine-D-alanine ligase: ddl (CDHC03_1036).
* Pyruvate <=> Mercaptopyruvate. Mercaptopyruvate + Thioredoxin <=> Hydrogen sulfide + Pyruvate + Thioredoxin disulfide (R03105, EC 2.8.1.2). Catalysed by thiosulfate/3-mercaptopyruvate sulfurtransferase: sseA (CDHC03_0575), sseC (CDHC03_1175), sseB (CDHC03_1993).
* Pyruvate <=> Acetate. Pyruvate + Ubiquinone + H2O <=> Acetate + Ubiquinol + CO2 (R03145, EC 1.2.5.1). Catalysed by pyruvate dehydrogenase (quinone): CDHC03_1823.
* L-Cysteine + [Enzyme]-cysteine <=> [Enzyme]-S-sulfanylcysteine. [Enzyme]-cysteine + L-Cysteine <=> [Enzyme]-S-sulfanylcysteine + L-Alanine (R07460, EC 2.8.1.7). Catalysed by cysteine desulfurase: iscS (CDHC03_0976).
* Phosphoenolpyruvate <=> Pyruvate. Nucleoside triphosphate + Pyruvate <=> NDP + Phosphoenolpyruvate (R02320, EC 2.7.1.40). Catalysed by pyruvate kinase: pyk.
* Oxaloacetate <=> L-Aspartate. L-Aspartate + H2O + Oxygen <=> Oxaloacetate + Ammonia + Hydrogen peroxide (R00357, EC 1.4.3.16). Catalysed by L-aspartate oxidase: nadB.
* 2-Oxoglutarate <=> Succinyl-CoA. 2-Oxoglutarate + CoA + NAD+ <=> Succinyl-CoA + CO2 + NADH + H+ (R08549, EC 1.2.1.105). Catalysed by dihydrolipoyl dehydrogenase: lpd; multifunctional 2-oxoglutarate metabolism enzyme: sucA.
* (S)-3-Hydroxyisobutyrate <=> (S)-Methylmalonate semialdehyde. (S)-3-Hydroxyisobutyrate + NAD+ <=> (S)-Methylmalonate semialdehyde + NADH + H+ (R05066, EC 1.1.1.31). Catalysed by 3-hydroxyisobutyrate dehydrogenase: CDHC03_1970.
* D-Fructose 6-phosphate <=> D-Fructose 1,6-bisphosphate. Diphosphate + D-Fructose 6-phosphate <=> Orthophosphate + D-Fructose 1,6-bisphosphate (R00764, EC 2.7.1.90). Catalysed by ATP-dependent phosphofructokinase / diphosphate-dependent phosphofructokinase: pfkA.
* GTP <=> Guanosine 3'-diphosphate 5'-triphosphate. ATP + GTP <=> AMP + Guanosine 3'-diphosphate 5'-triphosphate (R00429, EC 2.7.6.5). Catalysed by GTP diphosphokinase / guanosine-3',5'-bis(diphosphate) 3'-diphosphatase: rel (CDHC03_1274).
* Guanosine 3'-diphosphate 5'-triphosphate <=> Guanosine 3',5'-bis(diphosphate). Guanosine 3'-diphosphate 5'-triphosphate + H2O <=> Guanosine 3',5'-bis(diphosphate) + Orthophosphate (R03409, EC 3.6.1.11, 3.6.1.40). Catalysed by exopolyphosphatase / guanosine-5'-triphosphate,3'-diphosphate pyrophosphatase: ppx2 (CDHC03_0825).
* Guanosine 3',5'-bis(diphosphate) <=> GDP. Guanosine 3',5'-bis(diphosphate) + H2O <=> GDP + Diphosphate (R00336, EC 3.1.7.2). Catalysed by GTP diphosphokinase / guanosine-3',5'-bis(diphosphate) 3'-diphosphatase: rel.
* GDP <=> GTP. GTP + Pyruvate <=> GDP + Phosphoenolpyruvate (R00430, EC 2.7.1.40). Catalysed by pyruvate kinase: pyk.
* GTP <=> 3',5'-Cyclic GMP. GTP <=> 3',5'-Cyclic GMP + Diphosphate (R00434, EC 4.6.1.1). Catalysed by adenylate cyclase: cya (CDHC03_0265).
* Guanosine <=> Guanine. Guanosine + H2O <=> Guanine + D-Ribose (R01677, EC 3.2.2.1). Catalysed by purine nucleosidase: CDHC03_2229.
* Guanine <=> GMP. GMP + Diphosphate <=> Guanine + 5-Phospho-alpha-D-ribose 1-diphosphate (R01229, EC 2.4.2.8). Catalysed by hypoxanthine phosphoribosyltransferase: hpt (CDHC03_1877).
* Xanthosine <=> Xanthine. Xanthosine + H2O <=> Xanthine + D-Ribose (R02143, EC 3.2.2.1). Catalysed by purine nucleosidase: CDHC03_2229.
* Xanthine <=> Xanthosine 5'-phosphate. Xanthosine 5'-phosphate + Diphosphate <=> Xanthine + 5-Phospho-alpha-D-ribose 1-diphosphate (R02142, EC 2.4.2.8). Catalysed by hypoxanthine phosphoribosyltransferase: hpt.
* Xanthosine 5'-phosphate <=> Xanthosine. Xanthosine 5'-phosphate + H2O <=> Xanthosine + Orthophosphate (R02719, EC 3.1.3.5). Catalysed by 5'-nucleotidase: CDHC03_1591.
* Xanthosine <=> Xanthine. Xanthosine + Orthophosphate <=> Xanthine + alpha-D-Ribose 1-phosphate (R02297, EC 2.4.2.1). Catalysed by purine-nucleoside phosphorylase: deoD.
* dGTP <=> dGMP. dGTP + H2O <=> dGMP + Diphosphate (R01855, EC 3.6.1.-). Catalysed by XTP/dITP diphosphohydrolase: CDHC03_1736.
* dGTP <=> Deoxyguanosine. dGTP + H2O <=> Deoxyguanosine + Triphosphate (R01856, EC 3.1.5.1). Catalysed by dGTPase: dgt (CDHC03_1601).
* Deoxyguanosine <=> dGMP. dGMP + H2O <=> Deoxyguanosine + Orthophosphate (R01968, EC 3.1.3.5). Catalysed by 5'-nucleotidase: CDHC03_1591.
* Deoxyguanosine <=> Guanine. Deoxyguanosine + Orthophosphate <=> Guanine + 2-Deoxy-D-ribose 1-phosphate (R01969, EC 2.4.2.1). Catalysed by purine-nucleoside phosphorylase: deoD.
* GTP <=> dGTP. GTP + Formate <=> dGTP + CO2 + H2O (R11633, EC 1.1.98.6). Catalysed by ribonucleoside-triphosphate reductase (formate): CDHC03_0389.
* Dihydrofolate <=> Folate. Dihydrofolate + NAD+ <=> Folate + NADH + H+ (R02235, EC 1.5.1.3). Catalysed by dihydrofolate reductase: CDHC03_0737.
* Folate <=> Tetrahydrofolate. Tetrahydrofolate + 2 NAD+ <=> Folate + 2 NADH + 2 H+ (R00937, EC 1.5.1.3). Catalysed by dihydrofolate reductase: CDHC03_0737.
* Folinic acid <=> 5,10-Methenyltetrahydrofolate. ATP + Folinic acid + H+ <=> ADP + Orthophosphate + 5,10-Methenyltetrahydrofolate (R02301, EC 6.3.3.2). Catalysed by 5-formyltetrahydrofolate cyclo-ligase: CDHC03_0772.
* Tetrahydrofolate <=> 10-Formyltetrahydrofolate. L-Methionyl-tRNA + 10-Formyltetrahydrofolate <=> Tetrahydrofolate + N-Formylmethionyl-tRNA (R03940, EC 2.1.2.9). Catalysed by methionyl-tRNA formyltransferase: fxbA (CDHC03_1225).
* Tetrahydrofolate <=> 5,10-Methenyltetrahydrofolate. 5'-Phosphoribosylglycinamide + 5,10-Methenyltetrahydrofolate + H2O <=> 5'-Phosphoribosyl-N-formylglycinamide + Tetrahydrofolate (R04326, EC 2.1.2.2). Catalysed by phosphoribosylglycinamide formyltransferase 1: purN.
* Folate <=> Tetrahydrofolate. Tetrahydrofolate + 2 NADP+ <=> Folate + 2 NADPH + 2 H+ (R00940, EC 1.5.1.3). Catalysed by dihydrofolate reductase: CDHC03_0737.
* Dihydrofolate <=> Folate. Dihydrofolate + NADP+ <=> Folate + NADPH + H+ (R02236, EC 1.5.1.3). Catalysed by dihydrofolate reductase: CDHC03_0737.
* L-Methionine <=> Methanethiol. O-Acetyl-L-homoserine + Methanethiol <=> L-Methionine + Acetate (R00651, EC 2.5.1.49). Catalysed by O-acetylhomoserine (thiol)-lyase: metY (CDHC03_0554).
* Thiosulfate <=> Sulfite. Thiosulfate + Cyanide ion <=> Sulfite + Thiocyanate (R01931, EC 2.8.1.1). Catalysed by thiosulfate/3-mercaptopyruvate sulfurtransferase: sseA, sseC, sseB.
* Adenylyl sulfate <=> P1,P4-Bis(5'-adenosyl)tetraphosphate. Adenylyl sulfate + ATP <=> Sulfate + P1,P4-Bis(5'-adenosyl)tetraphosphate (R01618, EC 2.7.7.53). Catalysed by ATP adenylyltransferase: CDHC03_1308, CDHC03_2194.
* Adenosine <=> Adenine. Adenosine + H2O <=> Adenine + D-Ribose (R01245, EC 3.2.2.1). Catalysed by purine nucleosidase: CDHC03_2229.
* Adenosine <=> Adenine. Adenosine + Orthophosphate <=> Adenine + alpha-D-Ribose 1-phosphate (R01561, EC 2.4.2.1). Catalysed by purine-nucleoside phosphorylase: deoD; purine-nucleoside/S-methyl-5'-thioadenosine phosphorylase / adenosine deaminase: CDHC03_1506.
* AMP <=> Adenine. AMP + Diphosphate <=> Adenine + 5-Phospho-alpha-D-ribose 1-diphosphate (R00190, EC 2.4.2.7). Catalysed by adenine phosphoribosyltransferase: apt (CDHC03_1275).
* P1,P4-Bis(5'-adenosyl)tetraphosphate <=> ADP. ADP + ATP <=> Orthophosphate + P1,P4-Bis(5'-adenosyl)tetraphosphate (R00126, EC 2.7.7.53). Catalysed by ATP adenylyltransferase: CDHC03_1308, CDHC03_2194.
* ATP <=> 3',5'-Cyclic AMP. ATP <=> 3',5'-Cyclic AMP + Diphosphate (R00089, EC 4.6.1.1). Catalysed by adenylate cyclase: cya.
* dATP <=> dADP. dATP + Pyruvate <=> dADP + Phosphoenolpyruvate (R01138, EC 2.7.1.40). Catalysed by pyruvate kinase: pyk.
* dADP <=> dAMP. ATP + dAMP <=> ADP + dADP (R01547, EC 2.7.4.3). Catalysed by adenylate kinase: adk.
* dAMP <=> Deoxyadenosine. dAMP + H2O <=> Deoxyadenosine + Orthophosphate (R02088, EC 3.1.3.5). Catalysed by 5'-nucleotidase: CDHC03_1591.
* Deoxyadenosine <=> Deoxyinosine. Deoxyadenosine + H2O <=> Deoxyinosine + Ammonia (R02556, EC 3.5.4.4). Catalysed by adenosine deaminase: CDHC03_0563.
* Deoxyadenosine <=> Adenine. Deoxyadenosine + Orthophosphate <=> Adenine + 2-Deoxy-D-ribose 1-phosphate (R02557, EC 2.4.2.1). Catalysed by purine-nucleoside phosphorylase: deoD.
* ATP <=> dATP. ATP + Formate <=> dATP + CO2 + H2O (R11634, EC 1.1.98.6). Catalysed by ribonucleoside-triphosphate reductase (formate): CDHC03_0389.
* Methanesulfonic acid <=> Sulfite. Methanesulfonic acid + Reduced FMN + Oxygen <=> FMN + Sulfite + H2O + Formaldehyde (R10206, EC 1.14.14.34, 1.14.14.5). Catalysed by FMN reductase: CDHC03_1358.
* Cob(I)yrinate a,c diamide <=> Adenosyl cobyrinate a,c diamide. Cob(I)yrinate a,c diamide + ATP <=> Adenosyl cobyrinate a,c diamide + Triphosphate (R05220, EC 2.5.1.17). Catalysed by cob(I)alamin adenosyltransferase: CDHC03_1770; cob(I)alamin adenosyltransferase: CDHC03_1410.
* 1-(5'-Phosphoribosyl)-5-amino-4-imidazolecarboxamide <=> 5-Amino-4-imidazolecarboxyamide. 1-(5'-Phosphoribosyl)-5-amino-4-imidazolecarboxamide + Diphosphate <=> 5-Amino-4-imidazolecarboxyamide + 5-Phospho-alpha-D-ribose 1-diphosphate (R04378, EC 2.4.2.7). Catalysed by adenine phosphoribosyltransferase: apt.
* Inosine <=> Hypoxanthine. Inosine + H2O <=> Hypoxanthine + D-Ribose (R01770, EC 3.2.2.1, 3.2.2.2). Catalysed by purine nucleosidase: CDHC03_2229; inosine/uridine nucleosidase: iunH (CDHC03_1654).
* Hypoxanthine <=> Deoxyinosine. Deoxyinosine + Orthophosphate <=> Hypoxanthine + 2-Deoxy-D-ribose 1-phosphate (R02748, EC 2.4.2.1). Catalysed by purine-nucleoside phosphorylase: deoD.
* IMP <=> Hypoxanthine. IMP + Diphosphate <=> Hypoxanthine + 5-Phospho-alpha-D-ribose 1-diphosphate (R01132, EC 2.4.2.8). Catalysed by hypoxanthine phosphoribosyltransferase: hpt.
* Dimethylallyl diphosphate <=> tRNA containing 6-isopentenyladenosine. Dimethylallyl diphosphate + tRNA adenine <=> Diphosphate + tRNA containing 6-isopentenyladenosine (R01122, EC 2.5.1.75). Catalysed by tRNA dimethylallyltransferase: CDHC03_1364.
* 3-Methyl-2-oxobutanoic acid <=> L-Valine. L-Valine + Pyruvate <=> 3-Methyl-2-oxobutanoic acid + L-Alanine (R01215, EC 2.6.1.66). Catalysed by alanine-synthesizing transaminase: alaT.
* 2-Oxobutanoate <=> Propanoyl-CoA. 2-Oxobutanoate + CoA <=> Propanoyl-CoA + Formate (R06987, EC 2.3.1.54). Catalysed by formate C-acetyltransferase: pflB.
* D-Fructose 1-phosphate <=> Glycerone phosphate. D-Fructose 1-phosphate <=> Glycerone phosphate + D-Glyceraldehyde (R02568, EC 4.1.2.13). Catalysed by fructose-bisphosphate aldolase, class II: fda.
* D-Fructose 1-phosphate <=> D-Fructose 1,6-bisphosphate. ATP + D-Fructose 1-phosphate <=> ADP + D-Fructose 1,6-bisphosphate (R13203, EC 2.7.1.56). Catalysed by 1-phosphofructokinase: fruK (CDHC03_1353).
* alpha-D-Glucose <=> beta-D-Glucose (R01602, EC 5.1.3.3). Catalysed by aldose 1-epimerase: CDHC03_0915.
* beta-D-Glucose <=> beta-D-Glucose 6-phosphate. ATP + beta-D-Glucose <=> ADP + beta-D-Glucose 6-phosphate (R01600, EC 2.7.1.2). Catalysed by glucokinase: CDHC03_0442, glk.
* beta-D-Glucose <=> beta-D-Glucose 6-phosphate. Polyphosphate + beta-D-Glucose <=> Polyphosphate + beta-D-Glucose 6-phosphate (R02187, EC 2.7.1.63). Catalysed by polyphosphate glucokinase: ppgK.
* CTP <=> CMP. CTP + H2O <=> CMP + Diphosphate (R00515, EC 3.6.1.-). Catalysed by nucleoside triphosphate pyrophosphatase: maf (CDHC03_0578).
* CMP <=> Cytidine. CMP + H2O <=> Cytidine + Orthophosphate (R00511, EC 3.1.3.5). Catalysed by 5'-nucleotidase: CDHC03_1591.
* Cytidine <=> Uridine. Cytidine + H2O <=> Uridine + Ammonia (R01878, EC 3.5.4.5). Catalysed by cytidine deaminase: cdd (CDHC03_1849).
* Uridine <=> Uracil. Uridine + H2O <=> Uracil + D-Ribose (R01080, EC 3.2.2.3). Catalysed by inosine/uridine nucleosidase: iunH.
* CDP <=> CMP. ATP + CMP <=> ADP + CDP (R00512, EC 2.7.4.25). Catalysed by CMP/dCMP kinase: cmk (CDHC03_1100).
* dCTP <=> dUTP. dCTP + H2O <=> dUTP + Ammonia (R02325, EC 3.5.4.13). Catalysed by dCTP deaminase: dcd (CDHC03_2035).
* dUDP <=> dUMP. ATP + dUMP <=> ADP + dUDP (R02098, EC 2.7.4.9). Catalysed by dTMP kinase: tmk.
* dUTP <=> UTP. UTP + Formate <=> dUTP + CO2 + H2O (R11635, EC 1.1.98.6). Catalysed by ribonucleoside-triphosphate reductase (formate): CDHC03_0389.
* CTP <=> dCTP. CTP + Formate <=> dCTP + CO2 + H2O (R11636, EC 1.1.98.6). Catalysed by ribonucleoside-triphosphate reductase (formate): CDHC03_0389.
* L-Serine <=> Dehydroalanine. L-Serine <=> Dehydroalanine + H2O (R00590, EC 4.3.1.17). Catalysed by L-serine dehydratase: sdaA, sdaB.
* L-Serine <=> 5,10-Methylenetetrahydromethanopterin. L-Serine + 5,6,7,8-Tetrahydromethanopterin <=> 5,10-Methylenetetrahydromethanopterin + Glycine + H2O (R09099, EC 2.1.2.1). Catalysed by glycine hydroxymethyltransferase: glyA.
* Chitobiose <=> N-Acetyl-D-glucosamine. Chitobiose + H2O <=> 2 N-Acetyl-D-glucosamine (R00022, EC 3.2.1.52). Catalysed by beta-N-acetylhexosaminidase: CDHC03_2056.
* Uroporphyrinogen I <=> Coproporphyrinogen I. Uroporphyrinogen I <=> Coproporphyrinogen I + 4 CO2 (R04972, EC 4.1.1.37). Catalysed by uroporphyrinogen decarboxylase: hemE.
* Protoporphyrin <=> Magnesium protoporphyrin. ATP + Protoporphyrin + Magnesium cation + H2O <=> ADP + Orthophosphate + Magnesium protoporphyrin + 2 H+ (R03877, EC 6.6.1.1). Catalysed by magnesium chelatase subunit I: chlI2 (CDHC03_1412).
* Heme <=> Heme O. Heme + H2O + trans,trans-Farnesyl diphosphate <=> Heme O + Diphosphate (R07411, EC 2.5.1.141). Catalysed by heme o synthase: ctaB (CDHC03_1204).
* Heme O <=> Heme A. Heme O + H2O + 2 Acceptor <=> Heme A + 2 Reduced acceptor (R07412, EC 1.17.99.9). Catalysed by heme a synthase: ctaA (CDHC03_1203).

Name of this pathway: Metabolic pathways - Corynebacterium diphtheriae HC03
KEGG pathway cdr01100
